Purine synthesis in Streptococcus agalactiae CCUG 24810
Subsystem of AGORA2 Streptococcus agalactiae CCUG 24810, a genome-scale metabolic model of Streptococcus agalactiae CCUG 24810, version 2.01. It holds 11 reactions and 11 genes.

- N6-(1,2-Dicarboxyethyl)-AMP ⇌ AMP + Fumarate in the cytosol. adenylsuccinate lyase (EC 4.3.2.2), encoded by (WP_000572887.1 or SAG0052_RS114370) or (SAG0052_RS114370 or WP_000572887.1).
- (S)-2-[5-Amino-1-(5-phospho-D-ribosyl)imidazole-4-carboxamido]succinate ⇌ 5-Amino-1-(5-Phospho-D-ribosyl)imidazole-4-carboxamide + Fumarate in the cytosol. adenylosuccinate lyase (EC 4.3.2.2), encoded by (WP_000572887.1 or SAG0052_RS114370) or (WP_000572887.1 or SAG0052_RS114370).
- 10-Formyltetrahydrofolate + 5-Amino-1-(5-Phospho-D-ribosyl)imidazole-4-carboxamide ⇌ 5-Formamido-1-(5-phospho-D-ribosyl)imidazole-4-carboxamide + 5,6,7,8-Tetrahydrofolate in the cytosol. Phosphoribosylaminoimidazolecarboxamide Formyltransferase (EC 2.1.2.3), encoded by 1154808.3.1550_12.peg.
- H2O + IMP ⇌ 5-Formamido-1-(5-phospho-D-ribosyl)imidazole-4-carboxamide in the cytosol. IMP Cyclohydrolase (EC 2.1.2.3, 3.5.4.10), encoded by 1154808.3.1550_12.peg.
- L-glutamine + H2O + 5-Phospho-alpha-D-ribose 1-diphosphate → L-glutamate + Diphosphate + 5-Phospho-beta-D-ribosylamine in the cytosol. Glutamine Phosphoribosyldiphosphate Amidotransferase (EC 2.4.2.14), encoded by 1154808.3.1546.peg.
- ATP + Glycine + 5-Phospho-beta-D-ribosylamine → ADP + N1-(5-Phospho-D-ribosyl)glycinamide + H+ + phosphate in the cytosol. phosphoribosylglycinamide synthetase (EC 6.3.4.13), encoded by 1154808.3.1563.peg.
- 10-Formyltetrahydrofolate + N1-(5-Phospho-D-ribosyl)glycinamide → N2-Formyl-N1-(5-phospho-D-ribosyl)glycinamide + H+ + 5,6,7,8-Tetrahydrofolate in the cytosol. phosphoribosylglycinamide formyltransferase, irreversible (EC 2.1.2.2), encoded by 1154808.3.1548_3.peg.
- ATP + N2-Formyl-N1-(5-phospho-D-ribosyl)glycinamide + L-glutamine + H2O → ADP + 2-(Formamido)-N1-(5-phospho-D-ribosyl)acetamidine + L-glutamate + H+ + phosphate in the cytosol. Phosphoribosylformylglycinamidine Synthase (EC 6.3.5.3), encoded by 1154808.3.1545_5_6.peg or 1154808.3.1545_5_6.peg.
- ATP + 2-(Formamido)-N1-(5-phospho-D-ribosyl)acetamidine → ADP + 5-amino-1-(5-phospho-D-ribosyl)imidazole + 2 H+ + phosphate in the cytosol. phosphoribosylaminoimidazole synthase (EC 6.3.3.1), encoded by 1154808.3.1547_8.peg.
- 5-amino-1-(5-phospho-D-ribosyl)imidazole + ATP + Bicarbonate → 5-amino-1-(5-phospho-D-ribosyl)imidazole-4-carboxylate + ADP + H+ + phosphate in the cytosol. Phosphoribosylaminoimidazole carboxylase (EC 4.1.1.21), encoded by 1154808.3.1564_22.peg or 1154808.3.1565_9.peg.
- 5-amino-1-(5-phospho-D-ribosyl)imidazole-4-carboxylate + L-aspartate + ATP → (S)-2-[5-Amino-1-(5-phospho-D-ribosyl)imidazole-4-carboxamido]succinate + ADP + H+ + phosphate in the cytosol. phosphoribosylaminoimidazolesuccinocarboxamide synthase (EC 6.3.2.6), encoded by 1154808.3.1544_10.peg.

Genes: WP_000572887.1, SAG0052_RS114370, 1154808.3.1550_12.peg, 1154808.3.1564_22.peg, 1154808.3.1565_9.peg, 1154808.3.1548_3.peg, 1154808.3.1546.peg, 1154808.3.1563.peg, 1154808.3.1547_8.peg, 1154808.3.1544_10.peg, 1154808.3.1545_5_6.peg